One subsystem of 31753 (SBRG/Pseudomonas_putida_GEMs), a genome-scale metabolic model of an organism or community that the file does not name: 4 reactions and 4 genes.
The model file names no subsystems; reactions are grouped by the subsystem or pathway that their identifiers have in BiGG, VMH, KEGG or MetaCyc, so a group may be only a fragment of its pathway.

- Adenosyl-cobyric acid + 1-Aminopropan-2-ol + ATP -> Adenosyl cobinamide + ADP + H+ + Phosphate in the cytosol. adenosylcobinamide phosphate synthase (EC 6.3.1.10), encoded by PP_1676 and PP_1675.
- Adenosyl-cobyric acid + D-1-Aminopropan-2-ol O-phosphate + ATP -> Adenosyl cobinamide phosphate + ADP + H+ + Phosphate in the cytosol. adenosylcobinamide phosphate synthase (EC 6.3.1.10), encoded by PP_1676 and PP_1675.
- 2 Cob(II)yrinate a,c diamide + NADH -> 2 Cob(I)yrinate a,c diamide + H+ + NAD+ in the cytosol. cob II yrinic acid a c diamide reductase, encoded by PP_1674. MetaNetX MNXR96983.
- S-Adenosyl-L-methionine + Cobalt-precorrin 5 + H2O -> Acetaldehyde + S-Adenosyl-L-homocysteine + Cobalt-precorrin 6 + H+ in the cytosol. Precorrin-5 C1-methyltransferase (EC 2.1.1.-), encoded by 12633_04953.

Subsystem: Vitamins and Cofactor Biosynthesis